A KEGG organism pathway
Organism: Desulfohalobium retbaense (Prokaryotes > Bacteria > Thermodesulfobacteriota > Desulfohalobium) (part 2 of 5)
The steps and any description are KEGG's general ones. This genome's genes are matched to them by orthology.

Reaction sequence 18
2) D-Arabinose 5-phosphate <=> 3-Deoxy-D-manno-octulosonate 8-phosphate. 3-Deoxy-D-manno-octulosonate 8-phosphate + Orthophosphate <=> Phosphoenolpyruvate + D-Arabinose 5-phosphate + H2O (R03254, EC 2.5.1.55). Catalysed by 2-dehydro-3-deoxyphosphooctonate aldolase (KDO 8-P synthase): Dret_1606.
3) 3-Deoxy-D-manno-octulosonate 8-phosphate <=> 3-Deoxy-D-manno-octulosonate. 3-Deoxy-D-manno-octulosonate 8-phosphate + H2O <=> 3-Deoxy-D-manno-octulosonate + Orthophosphate (R03350, EC 3.1.3.45). Catalysed by 3-deoxy-D-manno-octulosonate 8-phosphate phosphatase (KDO 8-P phosphatase): Dret_1605.
4) 3-Deoxy-D-manno-octulosonate <=> CMP-3-deoxy-D-manno-octulosonate. CTP + 3-Deoxy-D-manno-octulosonate <=> Diphosphate + CMP-3-deoxy-D-manno-octulosonate (R03351, EC 2.7.7.38). Catalysed by 3-deoxy-manno-octulosonate cytidylyltransferase (CMP-KDO synthetase): Dret_1072.

Reaction sequence 19
1) Glycine + Lipoylprotein <=> [Protein]-S8-aminomethyldihydrolipoyllysine + CO2 (R03425, EC 1.4.4.2). Catalysed by glycine cleavage system P protein (glycine dehydrogenase) subunit 1: Dret_1578; glycine cleavage system P protein (glycine dehydrogenase) subunit 2: Dret_1579.
2) [Protein]-S8-aminomethyldihydrolipoyllysine + Tetrahydrofolate <=> Dihydrolipoylprotein + 5,10-Methylenetetrahydrofolate + Ammonia (R04125, EC 2.1.2.10). Catalysed by glycine cleavage system T protein (aminomethyltransferase): Dret_1559.
3) Dihydrolipoylprotein <=> Lipoylprotein. Dihydrolipoylprotein + NAD+ <=> Lipoylprotein + NADH + H+ (R03815, EC 1.8.1.4). Catalysed by dihydrolipoyl dehydrogenase: Dret_1580.
4) From the substrate of step 2: Glycine + Tetrahydrofolate <=> Ammonia + 5,10-Methylenetetrahydrofolate. Glycine + Tetrahydrofolate + NAD+ <=> 5,10-Methylenetetrahydrofolate + Ammonia + CO2 + NADH + H+ (R01221, EC 1.4.1.27). Catalysed by glycine cleavage system P protein (glycine dehydrogenase) subunit 1: Dret_1578; glycine cleavage system P protein (glycine dehydrogenase) subunit 2: Dret_1579; dihydrolipoyl dehydrogenase: Dret_1580; glycine cleavage system T protein (aminomethyltransferase): Dret_1559; glycine cleavage system H protein: Dret_1577.

Reaction sequence 20
1) 3-Methyl-2-oxobutanoic acid + Acetyl-CoA <=> alpha-Isopropylmalate. alpha-Isopropylmalate + CoA <=> Acetyl-CoA + 3-Methyl-2-oxobutanoic acid + H2O (R01213, EC 2.3.3.13). Catalysed by 2-isopropylmalate synthase: Dret_1459, Dret_1706.
2) alpha-Isopropylmalate => (2R,3S)-3-Isopropylmalate. alpha-Isopropylmalate <=> 2-Isopropylmaleate + H2O (R03968, EC 4.2.1.33). Catalysed by 3-isopropylmalate/(R)-2-methylmalate dehydratase large subunit: Dret_1458; 3-isopropylmalate/(R)-2-methylmalate dehydratase small subunit: Dret_1457. Then: (2R,3S)-3-Isopropylmalate <=> 2-Isopropylmaleate + H2O (R04001, EC 4.2.1.33). Catalysed by 3-isopropylmalate/(R)-2-methylmalate dehydratase large subunit: Dret_1458; 3-isopropylmalate/(R)-2-methylmalate dehydratase small subunit: Dret_1457.
3) (2R,3S)-3-Isopropylmalate <=> 4-Methyl-2-oxopentanoate. (2R,3S)-3-Isopropylmalate + NAD+ <=> (2S)-2-Isopropyl-3-oxosuccinate + NADH + H+ (R04426, EC 1.1.1.85). Catalysed by 3-isopropylmalate dehydrogenase: Dret_1100. Then: 4-Methyl-2-oxopentanoate + CO2 <=> (2S)-2-Isopropyl-3-oxosuccinate (R01652). Non-enzymatic.

Reaction sequence 21
1) Sulfate <=> Adenylyl sulfate. ATP + Sulfate <=> Diphosphate + Adenylyl sulfate (R00529, EC 2.7.7.4). Catalysed by sulfate adenylyltransferase: Dret_1968, Dret_2034.
2) Adenylyl sulfate <=> Sulfite. AMP + Sulfite + FAD <=> Adenylyl sulfate + FADH2 (R08553, EC 1.8.99.2). Catalysed by adenylylsulfate reductase, subunit A: aprA (Dret_1966); adenylylsulfate reductase, subunit B: aprB (Dret_1967).
3) Sulfite <=> Protein-trisulfide. Protein-trisulfide + NAD+ + 3 H2O <=> Protein dithiol + Sulfite + NADH + H+ (R00861, EC 1.8.1.22). Catalysed by dissimilatory sulfite reductase alpha subunit: dsrA (Dret_0244); dissimilatory sulfite reductase beta subunit: dsrB (Dret_0245).
4) Protein-trisulfide <=> Hydrogen sulfide. Hydrogen sulfide + Protein dithiol + 2 p-Benzoquinone <=> Protein-trisulfide + 2 Hydroquinone (R13227, EC 1.8.5.10). Catalysed by [DsrC]-trisulfide reductase subunit M: dsrM (Dret_0235); [DsrC]-trisulfide reductase subunit K: dsrK (Dret_0236); [DsrC]-trisulfide reductase subunit J: dsrJ (Dret_0237); [DsrC]-trisulfide reductase subunit O: dsrO (Dret_0238); [DsrC]-trisulfide reductase subunit P: dsrP (Dret_0239).

Reaction sequence 22 (genes listed for only part of it)
1) Pyruvate + Thiamin diphosphate => 2-(alpha-Hydroxyethyl)thiamine diphosphate. Pyruvate + Thiamin diphosphate <=> 2-(alpha-Hydroxyethyl)thiamine diphosphate + CO2 (R00014, EC 2.2.1.6). Catalysed by acetolactate synthase I/II/III large subunit: Dret_1662; acetolactate synthase I/III small subunit: Dret_1661.
2) 2-(alpha-Hydroxyethyl)thiamine diphosphate + Enzyme N6-(lipoyl)lysine => [Dihydrolipoyllysine-residue acetyltransferase] S-acetyldihydrolipoyllysine + Thiamin diphosphate. Reaction R03270. No gene is listed for this step.
3) [Dihydrolipoyllysine-residue acetyltransferase] S-acetyldihydrolipoyllysine => Acetyl-CoA + Enzyme N6-(dihydrolipoyl)lysine. Reaction R02569. No gene is listed for this step.
  Alternative to steps 1-3: Pyruvate <=> Acetyl-CoA. Pyruvate + CoA + NAD+ <=> Acetyl-CoA + CO2 + NADH + H+ (R00209, EC 1.2.1.104). Catalysed by dihydrolipoyl dehydrogenase: Dret_1580. Alternatively: 2 Reduced ferredoxin + Acetyl-CoA + CO2 + 2 H+ <=> 2 Oxidized ferredoxin + Pyruvate + CoA (R01196, EC 1.2.7.1, 1.2.7.11). Catalysed by 2-oxoglutarate/2-oxoacid ferredoxin oxidoreductase subunit alpha: Dret_0091, Dret_0515, Dret_1402; 2-oxoglutarate/2-oxoacid ferredoxin oxidoreductase subunit beta: Dret_0090, Dret_0516, Dret_1401; pyruvate-ferredoxin/flavodoxin oxidoreductase: Dret_1036. Alternatively: Pyruvate + CoA + Oxidized flavodoxin <=> Acetyl-CoA + CO2 + Reduced flavodoxin (R10866, EC 1.2.8.1). Catalysed by pyruvate-ferredoxin/flavodoxin oxidoreductase: Dret_1036.
4) Enzyme N6-(dihydrolipoyl)lysine <=> Enzyme N6-(lipoyl)lysine. Enzyme N6-(dihydrolipoyl)lysine + NAD+ <=> Enzyme N6-(lipoyl)lysine + NADH + H+ (R07618, EC 1.8.1.4). Catalysed by dihydrolipoyl dehydrogenase: Dret_1580.

Reaction sequence 23
1) 5-(2-Hydroxyethyl)-4-methylthiazole <=> 4-Methyl-5-(2-phosphooxyethyl)thiazole. ATP + 5-(2-Hydroxyethyl)-4-methylthiazole <=> ADP + 4-Methyl-5-(2-phosphooxyethyl)thiazole (R04448, EC 2.7.1.50). Catalysed by hydroxyethylthiazole kinase: Dret_2104.
2) New starting compound: 4-Amino-5-hydroxymethyl-2-methylpyrimidine <=> 4-Amino-2-methyl-5-(phosphooxymethyl)pyrimidine. ATP + 4-Amino-5-hydroxymethyl-2-methylpyrimidine <=> ADP + 4-Amino-2-methyl-5-(phosphooxymethyl)pyrimidine (R03471, EC 2.7.1.49). Catalysed by hydroxymethylpyrimidine/phosphomethylpyrimidine kinase: Dret_2294.
3) 4-Amino-2-methyl-5-(phosphooxymethyl)pyrimidine <=> 4-Amino-5-hydroxymethyl-2-methylpyrimidine diphosphate. ATP + 4-Amino-2-methyl-5-(phosphooxymethyl)pyrimidine <=> ADP + 4-Amino-5-hydroxymethyl-2-methylpyrimidine diphosphate (R04509, EC 2.7.4.7). Catalysed by hydroxymethylpyrimidine/phosphomethylpyrimidine kinase: Dret_2294.
4) 4-Amino-5-hydroxymethyl-2-methylpyrimidine diphosphate + 4-Methyl-5-(2-phosphooxyethyl)thiazole <=> Thiamin monophosphate. 4-Amino-5-hydroxymethyl-2-methylpyrimidine diphosphate + 4-Methyl-5-(2-phosphooxyethyl)thiazole <=> Diphosphate + Thiamin monophosphate (R03223, EC 2.5.1.3). Catalysed by thiamine-phosphate pyrophosphorylase: Dret_0730, Dret_2103.

Reaction sequence 24
1) Dimethylallyl diphosphate + Isopentenyl diphosphate <=> Geranyl diphosphate. Dimethylallyl diphosphate + Isopentenyl diphosphate <=> Diphosphate + Geranyl diphosphate (R01658, EC 2.5.1.1). Catalysed by geranylgeranyl diphosphate synthase, type II: Dret_1759.
2) Geranyl diphosphate + Isopentenyl diphosphate <=> trans,trans-Farnesyl diphosphate. Geranyl diphosphate + Isopentenyl diphosphate <=> Diphosphate + trans,trans-Farnesyl diphosphate (R02003, EC 2.5.1.10). Catalysed by geranylgeranyl diphosphate synthase, type II: Dret_1759.
3) trans,trans-Farnesyl diphosphate + Isopentenyl diphosphate <=> Geranylgeranyl diphosphate. trans,trans-Farnesyl diphosphate + Isopentenyl diphosphate <=> Diphosphate + Geranylgeranyl diphosphate (R02061, EC 2.5.1.29). Catalysed by geranylgeranyl diphosphate synthase, type II: Dret_1759.

Reaction sequence 25
1) L-Glutamate <=> L-Glutamyl 5-phosphate. ATP + L-Glutamate <=> ADP + L-Glutamyl 5-phosphate (R00239, EC 2.7.2.11). Catalysed by glutamate 5-kinase: Dret_2179.
2) L-Glutamyl 5-phosphate <=> L-Glutamate 5-semialdehyde. L-Glutamate 5-semialdehyde + Orthophosphate + NADP+ <=> L-Glutamyl 5-phosphate + NADPH + H+ (R03313, EC 1.2.1.41). Catalysed by glutamate-5-semialdehyde dehydrogenase: Dret_0781.
3) L-Glutamate 5-semialdehyde <=> (S)-1-Pyrroline-5-carboxylate. L-Glutamate 5-semialdehyde <=> (S)-1-Pyrroline-5-carboxylate + H2O (R03314). Non-enzymatic.
4) (S)-1-Pyrroline-5-carboxylate <=> L-Proline. L-Proline + NADP+ <=> (S)-1-Pyrroline-5-carboxylate + NADPH + H+ (R01251, EC 1.5.1.2). Catalysed by pyrroline-5-carboxylate reductase: Dret_2165.

Reaction sequence 26
1) alpha-D-Glucose <=> alpha-D-Glucose 6-phosphate. Reaction R01786 (Dret_0813), as in step 1 of reaction sequence 4.
2) alpha-D-Glucose 6-phosphate <=> D-Glucose 1-phosphate. D-Glucose 1-phosphate <=> alpha-D-Glucose 6-phosphate (R00959, EC 5.4.2.2). Catalysed by phosphoglucomutase: Dret_1330; phosphomannomutase / phosphoglucomutase: Dret_0485.
3) D-Glucose 1-phosphate <=> UDP-glucose. UTP + D-Glucose 1-phosphate <=> Diphosphate + UDP-glucose (R00289, EC 2.7.7.9). Catalysed by UTP--glucose-1-phosphate uridylyltransferase: Dret_1572, Dret_1722.

Reaction sequence 27
1) Choline <=> Betaine aldehyde. Choline + Acceptor <=> Betaine aldehyde + Reduced acceptor (R01025, EC 1.1.99.1). Catalysed by choline dehydrogenase: Dret_0130.
2) Betaine aldehyde <=> Betaine. Betaine aldehyde + NAD+ + H2O <=> Betaine + NADH + 2 H+ (R02565, EC 1.2.1.8). Catalysed by betaine-aldehyde dehydrogenase: Dret_0129. Alternatively: Betaine aldehyde + NADP+ + H2O <=> Betaine + NADPH + 2 H+ (R02566, EC 1.2.1.8). Catalysed by betaine-aldehyde dehydrogenase: Dret_0129.

Reaction sequence 28
1) Phosphatidate <=> CDP-diacylglycerol. CTP + Phosphatidate <=> Diphosphate + CDP-diacylglycerol (R01799, EC 2.7.7.41). Catalysed by phosphatidate cytidylyltransferase: Dret_1946.
2) CDP-diacylglycerol <=> Phosphatidylserine. CDP-diacylglycerol + L-Serine <=> CMP + Phosphatidylserine (R01800, EC 2.7.8.8). Catalysed by CDP-diacylglycerol---serine O-phosphatidyltransferase: Dret_1460.
3) Phosphatidylserine <=> Phosphatidylethanolamine. Phosphatidylserine <=> Phosphatidylethanolamine + CO2 (R02055, EC 4.1.1.65). Catalysed by phosphatidylserine decarboxylase: Dret_1461.

Reaction sequence 29
1) Carbamoyl phosphate + L-Ornithine <=> L-Citrulline. Carbamoyl phosphate + L-Ornithine <=> Orthophosphate + L-Citrulline (R01398, EC 2.1.3.3). Catalysed by ornithine carbamoyltransferase: Dret_1731.
2) L-Citrulline + L-Aspartate <=> N-(L-Arginino)succinate. ATP + L-Citrulline + L-Aspartate <=> AMP + Diphosphate + N-(L-Arginino)succinate (R01954, EC 6.3.4.5). Catalysed by argininosuccinate synthase: Dret_1729.
3) N-(L-Arginino)succinate <=> L-Arginine + Fumarate. N-(L-Arginino)succinate <=> Fumarate + L-Arginine (R01086, EC 4.3.2.1). Catalysed by argininosuccinate lyase: Dret_1728.

Reaction sequence 30
1) Siroheme <=> 12,18-Didecarboxysiroheme. Siroheme <=> 12,18-Didecarboxysiroheme + 2 CO2 (R12000, EC 4.1.1.111). Catalysed by siroheme decarboxylase: Dret_1956, Dret_2422.
2) 12,18-Didecarboxysiroheme <=> Fe-coproporphyrin III (R12001). Catalysed by Fe-coproporphyrin III synthase: Dret_1953.
3) Fe-coproporphyrin III <=> Heme. Fe-coproporphyrin III + 2 S-Adenosyl-L-methionine <=> Heme + 2 CO2 + 2 5'-Deoxyadenosine + 2 L-Methionine (R12002, EC 1.3.98.6). Catalysed by AdoMet-dependent heme synthase: Dret_1955.

Reaction sequence 31
1) D-Fructose 6-phosphate <=> D-Mannose 6-phosphate. D-Mannose 6-phosphate <=> D-Fructose 6-phosphate (R00772, EC 5.3.1.8). Catalysed by mannose-1-phosphate guanylyltransferase / mannose-6-phosphate isomerase: Dret_0269, Dret_0367.
2) D-Mannose 6-phosphate <=> D-Mannose 1-phosphate (R01818, EC 5.4.2.8). Catalysed by phosphomannomutase / phosphoglucomutase: Dret_0485.
3) D-Mannose 1-phosphate <=> GDP-mannose. GTP + D-Mannose 1-phosphate <=> Diphosphate + GDP-mannose (R00885, EC 2.7.7.13). Catalysed by mannose-1-phosphate guanylyltransferase / mannose-6-phosphate isomerase: Dret_0269, Dret_0367.

Reaction sequence 32
1) L-Serine <=> O-Acetyl-L-serine. L-Serine + Acetyl-CoA <=> O-Acetyl-L-serine + CoA (R00586, EC 2.3.1.30). Catalysed by serine O-acetyltransferase: Dret_1383.
2) O-Acetyl-L-serine + Hydrogen sulfide <=> L-Cysteine. O-Acetyl-L-serine + Hydrogen sulfide <=> L-Cysteine + Acetate (R00897, EC 2.5.1.47). Catalysed by cysteine synthase: Dret_1385.

Reaction sequence 33
1) Acetyl-CoA <=> Acetyl phosphate. Acetyl-CoA + Orthophosphate <=> CoA + Acetyl phosphate (R00230, EC 2.3.1.8). Catalysed by phosphate acetyltransferase: Dret_1035.
2) Acetyl phosphate <=> Acetate. ATP + Acetate <=> ADP + Acetyl phosphate (R00315, EC 2.7.2.1). Catalysed by acetate kinase: Dret_1034.

Reaction sequence 34
1) L-Proline <=> (S)-1-Pyrroline-5-carboxylate. L-Proline + Quinone <=> (S)-1-Pyrroline-5-carboxylate + Hydroquinone (R01253, EC 1.5.5.2). Catalysed by RHH-type transcriptional regulator, proline utilization regulon repressor / proline dehydrogenase / delta 1-pyrroline-5-carboxylate dehydrogenase: Dret_1959.
2) (S)-1-Pyrroline-5-carboxylate <=> L-Glutamate 5-semialdehyde. L-Glutamate 5-semialdehyde <=> (S)-1-Pyrroline-5-carboxylate + H2O (R03314). Non-enzymatic.
3) L-Glutamate 5-semialdehyde <=> L-Glutamate. L-Glutamate 5-semialdehyde + NADP+ + H2O <=> L-Glutamate + NADPH + H+ (R13148, EC 1.2.1.88). Catalysed by RHH-type transcriptional regulator, proline utilization regulon repressor / proline dehydrogenase / delta 1-pyrroline-5-carboxylate dehydrogenase: Dret_1959.

Reaction sequence 35
1) UDP-glucose <=> UDP-glucuronate. UDP-glucose + H2O + 2 NAD+ <=> UDP-glucuronate + 2 NADH + 2 H+ (R00286, EC 1.1.1.22). Catalysed by UDPglucose 6-dehydrogenase: Dret_1693.
2) UDP-glucuronate <=> UDP-D-galacturonate (R01385, EC 5.1.3.6). Catalysed by UDP-glucuronate 4-epimerase: Dret_2499.

Reaction sequence 36 (genes listed for only part of it)
1) Acetyl-CoA + Oxaloacetate <=> Citrate. Reaction R00351 (Dret_2092), as in step 1 of reaction sequence 7.
2) Citrate <=> Isocitrate. Reaction R01325 (Dret_1771), as in step 2 of reaction sequence 7. Then: Reaction R01900 (Dret_1771), as in step 2 of reaction sequence 7. Alternatively: Reaction R01324 (Dret_1771), as in step 2 of reaction sequence 7.
3) Isocitrate <=> 2-Oxoglutarate. Reaction R01899 (Dret_0439), as in step 3 of reaction sequence 7. Then: Reaction R00268 (Dret_0439), as in step 3 of reaction sequence 7. Alternatively: Reaction R00267 (Dret_0439), as in step 3 of reaction sequence 7.
4) 2-Oxoglutarate + Enzyme N6-(lipoyl)lysine => [Dihydrolipoyllysine-residue succinyltransferase] S-succinyldihydrolipoyllysine. Reaction R00621 then R03316 or R01700. No gene is listed for this step.
5) [Dihydrolipoyllysine-residue succinyltransferase] S-succinyldihydrolipoyllysine => Succinyl-CoA + Enzyme N6-(dihydrolipoyl)lysine. Reaction R02570. No gene is listed for this step.
6) Enzyme N6-(dihydrolipoyl)lysine <=> Enzyme N6-(lipoyl)lysine. Reaction R07618 (Dret_1580), as in step 4 of reaction sequence 22.
  Alternative to steps 4-5: 2-Oxoglutarate <=> Succinyl-CoA. 2 Reduced ferredoxin + Succinyl-CoA + CO2 + 2 H+ <=> 2 Oxidized ferredoxin + 2-Oxoglutarate + CoA (R01197, EC 1.2.7.11, 1.2.7.3). Catalysed by 2-oxoglutarate/2-oxoacid ferredoxin oxidoreductase subunit alpha: Dret_0091, Dret_0515, Dret_1402; 2-oxoglutarate/2-oxoacid ferredoxin oxidoreductase subunit beta: Dret_0090, Dret_0516, Dret_1401; 2-oxoglutarate ferredoxin oxidoreductase subunit delta: Dret_0092, Dret_1403; 2-oxoglutarate ferredoxin oxidoreductase subunit gamma: Dret_0089, Dret_1400.
7) Succinyl-CoA <=> Succinate. ATP + Succinate + CoA <=> ADP + Orthophosphate + Succinyl-CoA (R00405, EC 6.2.1.5). Catalysed by succinyl-CoA synthetase alpha subunit: Dret_0545.
8) Succinate <=> Fumarate. Quinone + Succinate <=> Hydroquinone + Fumarate (R02164, EC 1.3.5.1). Catalysed by succinate dehydrogenase flavoprotein subunit: Dret_1066; succinate dehydrogenase iron-sulfur subunit: Dret_1067; succinate dehydrogenase subunit C: Dret_1065.
9) Fumarate <=> (S)-Malate. (S)-Malate <=> Fumarate + H2O (R01082, EC 4.2.1.2). Catalysed by fumarate hydratase subunit alpha: Dret_1068; fumarate hydratase subunit beta: Dret_1069.
10) (S)-Malate <=> Oxaloacetate. Reaction R00342 or R00361. No gene is listed for this step.

Reaction sequence 37 (genes listed for only part of it)
1) Acetyl-CoA <=> Pyruvate. Reaction R01196 (Dret_0091, Dret_0515, Dret_1402, Dret_0090, Dret_0516, Dret_1401, Dret_1036), as in the alternative to steps 1-3 of reaction sequence 22. Alternatively: Reaction R10866 (Dret_1036), as in the alternative to steps 1-3 of reaction sequence 22.
2) Pyruvate <=> Phosphoenolpyruvate. ATP + Pyruvate + H2O <=> AMP + Phosphoenolpyruvate + Orthophosphate (R00199, EC 2.7.9.2). Catalysed by pyruvate, water dikinase: Dret_0098, Dret_0691.
3) Phosphoenolpyruvate <=> Oxaloacetate. Reaction R00345. No gene is listed for this step.
  Alternative to steps 2-3: Pyruvate <=> Oxaloacetate. ATP + Pyruvate + HCO3- <=> ADP + Orthophosphate + Oxaloacetate (R00344, EC 6.4.1.1). Catalysed by pyruvate carboxylase: Dret_0690, Dret_2308.
4) Oxaloacetate <=> (S)-Malate. Reaction R00342. No gene is listed for this step.
5) (S)-Malate <=> Fumarate. Reaction R01082 (Dret_1068, Dret_1069), as in step 9 of reaction sequence 36.
6) Fumarate <=> Succinate. Reaction R02164 (Dret_1066, Dret_1067, Dret_1065), as in step 8 of reaction sequence 36.
7) Succinate <=> Succinyl-CoA. Reaction R00405 (Dret_0545), as in step 7 of reaction sequence 36.
8) Succinyl-CoA <=> 2-Oxoglutarate. Reaction R01197 (Dret_0091, Dret_0515, Dret_1402, Dret_0090, Dret_0516, Dret_1401, Dret_0092, Dret_1403, Dret_0089, Dret_1400), as in the alternative to steps 4-5 of reaction sequence 36.
9) 2-Oxoglutarate <=> Isocitrate. Reaction R00267 (Dret_0439), as in step 3 of reaction sequence 7.
10) Isocitrate <=> cis-Aconitate. Reaction R01900 (Dret_1771), as in step 2 of reaction sequence 7.
11) cis-Aconitate <=> Citrate. Reaction R01325 (Dret_1771), as in step 2 of reaction sequence 7.
12) Citrate <=> (3S)-Citryl-CoA. Reaction R01322. No gene is listed for this step.
13) (3S)-Citryl-CoA <=> Oxaloacetate + Acetyl-CoA. Reaction R00354. No gene is listed for this step.

Reaction sequence 38 (genes listed for only part of it)
1) CO2 + D-Ribulose 1,5-bisphosphate <=> 3-Phospho-D-glycerate. Reaction R00024. No gene is listed for this step.
2) 3-Phospho-D-glycerate <=> 3-Phospho-D-glyceroyl phosphate. Reaction R01512 (Dret_1551), as in step 7 of reaction sequence 4.
3) 3-Phospho-D-glyceroyl phosphate <=> D-Glyceraldehyde 3-phosphate. Reaction R01061 (Dret_0340, Dret_1397), as in step 6 of reaction sequence 4.
4) D-Glyceraldehyde 3-phosphate <=> Glycerone phosphate. Reaction R01015 (Dret_1549), as in step 5 of reaction sequence 4.
5) D-Glyceraldehyde 3-phosphate + Glycerone phosphate <=> D-Fructose 1,6-bisphosphate. Reaction R01068 (Dret_1398, Dret_2309, Dret_2454, Dret_0114), as in step 4 of reaction sequence 4.
6) D-Fructose 1,6-bisphosphate <=> D-Fructose 6-phosphate. D-Fructose 1,6-bisphosphate + H2O <=> D-Fructose 6-phosphate + Orthophosphate (R00762, EC 3.1.3.11). Catalysed by fructose-1,6-bisphosphatase II: Dret_0850; fructose-1,6-bisphosphatase I: Dret_1910.
7) D-Fructose 6-phosphate + D-Glyceraldehyde 3-phosphate <=> D-Erythrose 4-phosphate + D-Xylulose 5-phosphate. Reaction R01067 (Dret_0851, Dret_1750), as in step 8 of reaction sequence 2.
8) D-Erythrose 4-phosphate + Glycerone phosphate <=> Sedoheptulose 1,7-bisphosphate. Sedoheptulose 1,7-bisphosphate <=> Glycerone phosphate + D-Erythrose 4-phosphate (R01829, EC 4.1.2.13). Catalysed by fructose-bisphosphate aldolase, class II: Dret_1398, Dret_2309; fructose-bisphosphate aldolase, class I: Dret_2454.
9) From the product of step 7: D-Erythrose 4-phosphate + D-Fructose 6-phosphate <=> Sedoheptulose 7-phosphate + D-Glyceraldehyde 3-phosphate. Reaction R08575 (Dret_1350), as in step 7 of reaction sequence 2.
10) From the product of step 8: Sedoheptulose 1,7-bisphosphate <=> Sedoheptulose 7-phosphate. Reaction R01845. No gene is listed for this step.
11) Sedoheptulose 7-phosphate + D-Glyceraldehyde 3-phosphate <=> D-Ribose 5-phosphate + D-Xylulose 5-phosphate. Reaction R01641 (Dret_0851, Dret_1750), as in step 6 of reaction sequence 2.
12) D-Ribose 5-phosphate <=> D-Ribulose 5-phosphate. Reaction R01056 (Dret_0852), as in step 5 of reaction sequence 2.
13) From the product of step 11: D-Xylulose 5-phosphate <=> D-Ribulose 5-phosphate. Reaction R01529 (Dret_1957), as in step 4 of reaction sequence 2.
14) D-Ribulose 5-phosphate <=> D-Ribulose 1,5-bisphosphate. Reaction R01523. No gene is listed for this step.

Reaction sequence 39 (genes listed for only part of it)
1) 5-Phospho-alpha-D-ribose 1-diphosphate + L-Glutamine <=> 5-Phosphoribosylamine. 5-Phosphoribosylamine + Diphosphate + L-Glutamate <=> L-Glutamine + 5-Phospho-alpha-D-ribose 1-diphosphate + H2O (R01072, EC 2.4.2.14). Catalysed by amidophosphoribosyltransferase: Dret_0321.
2) 5-Phosphoribosylamine <=> 5'-Phosphoribosylglycinamide. ATP + 5-Phosphoribosylamine + Glycine <=> ADP + Orthophosphate + 5'-Phosphoribosylglycinamide (R04144, EC 6.3.4.13). Catalysed by phosphoribosylamine---glycine ligase: Dret_0221.
3) 5'-Phosphoribosylglycinamide <=> 5'-Phosphoribosyl-N-formylglycinamide. 10-Formyltetrahydrofolate + 5'-Phosphoribosylglycinamide <=> Tetrahydrofolate + 5'-Phosphoribosyl-N-formylglycinamide (R04325, EC 2.1.2.2). Catalysed by phosphoribosylglycinamide formyltransferase 1: Dret_0253.
4) 5'-Phosphoribosyl-N-formylglycinamide <=> 2-(Formamido)-N1-(5'-phosphoribosyl)acetamidine. ATP + 5'-Phosphoribosyl-N-formylglycinamide + L-Glutamine + H2O <=> ADP + Orthophosphate + 2-(Formamido)-N1-(5'-phosphoribosyl)acetamidine + L-Glutamate (R04463, EC 6.3.5.3). Catalysed by phosphoribosylformylglycinamidine synthase subunit PurQ / glutaminase: Dret_1608; phosphoribosylformylglycinamidine synthase subunit PurSL: Dret_2411.
5) 2-(Formamido)-N1-(5'-phosphoribosyl)acetamidine <=> Aminoimidazole ribotide. ATP + 2-(Formamido)-N1-(5'-phosphoribosyl)acetamidine <=> ADP + Orthophosphate + Aminoimidazole ribotide (R04208, EC 6.3.3.1). Catalysed by phosphoribosylformylglycinamidine cyclo-ligase: Dret_0732.
6) Aminoimidazole ribotide <=> 5-Carboxyamino-1-(5-phospho-D-ribosyl)imidazole. Reaction R07404. No gene is listed for this step.
7) 5-Carboxyamino-1-(5-phospho-D-ribosyl)imidazole <=> 1-(5-Phospho-D-ribosyl)-5-amino-4-imidazolecarboxylate (R07405, EC 5.4.99.18). Catalysed by 5-(carboxyamino)imidazole ribonucleotide mutase: Dret_0220.
8) 1-(5-Phospho-D-ribosyl)-5-amino-4-imidazolecarboxylate <=> 1-(5'-Phosphoribosyl)-5-amino-4-(N-succinocarboxamide)-imidazole. ATP + 1-(5-Phospho-D-ribosyl)-5-amino-4-imidazolecarboxylate + L-Aspartate <=> ADP + Orthophosphate + 1-(5'-Phosphoribosyl)-5-amino-4-(N-succinocarboxamide)-imidazole (R04591, EC 6.3.2.6). Catalysed by phosphoribosylaminoimidazole-succinocarboxamide synthase: Dret_1111.
9) 1-(5'-Phosphoribosyl)-5-amino-4-(N-succinocarboxamide)-imidazole <=> 1-(5'-Phosphoribosyl)-5-amino-4-imidazolecarboxamide. 1-(5'-Phosphoribosyl)-5-amino-4-(N-succinocarboxamide)-imidazole <=> Fumarate + 1-(5'-Phosphoribosyl)-5-amino-4-imidazolecarboxamide (R04559, EC 4.3.2.2). Catalysed by adenylosuccinate lyase: Dret_2464.
10) 1-(5'-Phosphoribosyl)-5-amino-4-imidazolecarboxamide <=> 1-(5'-Phosphoribosyl)-5-formamido-4-imidazolecarboxamide. 10-Formyltetrahydrofolate + 1-(5'-Phosphoribosyl)-5-amino-4-imidazolecarboxamide <=> Tetrahydrofolate + 1-(5'-Phosphoribosyl)-5-formamido-4-imidazolecarboxamide (R04560, EC 2.1.2.3). Catalysed by phosphoribosylaminoimidazolecarboxamide formyltransferase / IMP cyclohydrolase: Dret_2286.
11) 1-(5'-Phosphoribosyl)-5-formamido-4-imidazolecarboxamide <=> IMP. IMP + H2O <=> 1-(5'-Phosphoribosyl)-5-formamido-4-imidazolecarboxamide (R01127, EC 3.5.4.10). Catalysed by phosphoribosylaminoimidazolecarboxamide formyltransferase / IMP cyclohydrolase: Dret_2286.

Reaction sequence 40 (genes listed for only part of it)
1) GTP <=> Formamidopyrimidine nucleoside triphosphate. GTP + H2O <=> Formamidopyrimidine nucleoside triphosphate (R00428, EC 3.5.4.16). Catalysed by GTP cyclohydrolase IB: Dret_0209.
2) Formamidopyrimidine nucleoside triphosphate <=> 2,5-Diaminopyrimidine nucleoside triphosphate. Formamidopyrimidine nucleoside triphosphate + H2O <=> 2,5-Diaminopyrimidine nucleoside triphosphate + Formate (R05046, EC 3.5.4.16). Catalysed by GTP cyclohydrolase IB: Dret_0209.
3) 2,5-Diaminopyrimidine nucleoside triphosphate <=> 2,5-Diamino-6-(5'-triphosphoryl-3',4'-trihydroxy-2'-oxopentyl)-amino-4-oxopyrimidine (R05048, EC 3.5.4.16). Catalysed by GTP cyclohydrolase IB: Dret_0209.
4) 2,5-Diamino-6-(5'-triphosphoryl-3',4'-trihydroxy-2'-oxopentyl)-amino-4-oxopyrimidine <=> 7,8-Dihydroneopterin 3'-triphosphate. 7,8-Dihydroneopterin 3'-triphosphate + H2O <=> 2,5-Diamino-6-(5'-triphosphoryl-3',4'-trihydroxy-2'-oxopentyl)-amino-4-oxopyrimidine (R04639, EC 3.5.4.16). Catalysed by GTP cyclohydrolase IB: Dret_0209.
5) 7,8-Dihydroneopterin 3'-triphosphate <=> Dihydroneopterin phosphate. Reaction R04638. No gene is listed for this step.
6) Dihydroneopterin phosphate <=> 7,8-Dihydroneopterin. Reaction R04621. No gene is listed for this step.
  Alternative to steps 5-6: 7,8-Dihydroneopterin 3'-triphosphate <=> 7,8-Dihydroneopterin. 7,8-Dihydroneopterin 3'-triphosphate + 3 H2O <=> 7,8-Dihydroneopterin + 3 Orthophosphate (R04620, EC 3.1.3.1). Catalysed by alkaline phosphatase: Dret_2292.
7) 7,8-Dihydroneopterin <=> 6-(Hydroxymethyl)-7,8-dihydropterin. Reaction R03504. No gene is listed for this step.
8) 6-(Hydroxymethyl)-7,8-dihydropterin <=> 6-Hydroxymethyl-7,8-dihydropterin diphosphate. ATP + 6-(Hydroxymethyl)-7,8-dihydropterin <=> AMP + 6-Hydroxymethyl-7,8-dihydropterin diphosphate (R03503, EC 2.7.6.3). Catalysed by 2-amino-4-hydroxy-6-hydroxymethyldihydropteridine diphosphokinase: Dret_1348.
9) From the product of step 7: 6-(Hydroxymethyl)-7,8-dihydropterin <=> Dihydropteroate. 6-(Hydroxymethyl)-7,8-dihydropterin + 4-Aminobenzoate <=> Dihydropteroate + H2O (R03066, EC 2.5.1.15). Catalysed by dihydropteroate synthase: Dret_1726.
10) From the product of step 8: 6-Hydroxymethyl-7,8-dihydropterin diphosphate <=> Dihydropteroate. 6-Hydroxymethyl-7,8-dihydropterin diphosphate + 4-Aminobenzoate <=> Diphosphate + Dihydropteroate (R03067, EC 2.5.1.15). Catalysed by dihydropteroate synthase: Dret_1726.
11) Dihydropteroate <=> Dihydrofolate. ATP + Dihydropteroate + L-Glutamate <=> ADP + Orthophosphate + Dihydrofolate (R02237, EC 6.3.2.12, 6.3.2.17). Catalysed by dihydrofolate synthase / folylpolyglutamate synthase: Dret_0759.
12) Dihydrofolate <=> Tetrahydrofolate. Reaction R00936 or R00939. No gene is listed for this step.

Reaction sequence 41 (genes listed for only part of it)
1) UDP-N-acetyl-alpha-D-glucosamine <=> UDP-3-O-(3-hydroxytetradecanoyl)-N-acetylglucosamine. (3R)-3-Hydroxytetradecanoyl-[acyl-carrier protein] + UDP-N-acetyl-alpha-D-glucosamine <=> Acyl-carrier protein + UDP-3-O-(3-hydroxytetradecanoyl)-N-acetylglucosamine (R04567, EC 2.3.1.129). Catalysed by UDP-N-acetylglucosamine acyltransferase: Dret_2227.
2) UDP-3-O-(3-hydroxytetradecanoyl)-N-acetylglucosamine <=> UDP-3-O-(3-hydroxytetradecanoyl)-D-glucosamine. UDP-3-O-(3-hydroxytetradecanoyl)-N-acetylglucosamine + H2O <=> UDP-3-O-(3-hydroxytetradecanoyl)-D-glucosamine + Acetate (R04587, EC 3.5.1.108). Catalysed by UDP-3-O-[3-hydroxymyristoyl] N-acetylglucosamine deacetylase: Dret_2081.
3) UDP-3-O-(3-hydroxytetradecanoyl)-D-glucosamine <=> UDP-2,3-bis(3-hydroxytetradecanoyl)glucosamine. UDP-3-O-(3-hydroxytetradecanoyl)-D-glucosamine + (3R)-3-Hydroxytetradecanoyl-[acyl-carrier protein] <=> UDP-2,3-bis(3-hydroxytetradecanoyl)glucosamine + Acyl-carrier protein (R04550, EC 2.3.1.191). Catalysed by UDP-3-O-[3-hydroxymyristoyl] glucosamine N-acyltransferase: Dret_2229.
4) UDP-2,3-bis(3-hydroxytetradecanoyl)glucosamine <=> Lipid X. UDP-2,3-bis(3-hydroxytetradecanoyl)glucosamine + H2O <=> UMP + Lipid X (R04549, EC 3.6.1.54). Catalysed by UDP-2,3-diacylglucosamine hydrolase: Dret_2226.
5) UDP-2,3-bis(3-hydroxytetradecanoyl)glucosamine + Lipid X <=> Lipid A disaccharide. UDP-2,3-bis(3-hydroxytetradecanoyl)glucosamine + Lipid X <=> UDP + Lipid A disaccharide (R04606, EC 2.4.1.182). Catalysed by lipid-A-disaccharide synthase: Dret_0488.
6) Lipid A disaccharide <=> 2,3,2'3'-Tetrakis(3-hydroxytetradecanoyl)-D-glucosaminyl-1,6-beta-D-glucosamine 1,4'-bisphosphate. ATP + Lipid A disaccharide <=> ADP + 2,3,2'3'-Tetrakis(3-hydroxytetradecanoyl)-D-glucosaminyl-1,6-beta-D-glucosamine 1,4'-bisphosphate (R04657, EC 2.7.1.130). Catalysed by tetraacyldisaccharide 4'-kinase: Dret_2135.
7) 2,3,2'3'-Tetrakis(3-hydroxytetradecanoyl)-D-glucosaminyl-1,6-beta-D-glucosamine 1,4'-bisphosphate <=> 3-Deoxy-D-manno-octulosonyl-lipid IV(A). 2,3,2'3'-Tetrakis(3-hydroxytetradecanoyl)-D-glucosaminyl-1,6-beta-D-glucosamine 1,4'-bisphosphate + CMP-3-deoxy-D-manno-octulosonate <=> 3-Deoxy-D-manno-octulosonyl-lipid IV(A) + CMP (R04658, EC 2.4.99.12). Catalysed by 3-deoxy-D-manno-octulosonic-acid transferase: Dret_1073.
8) 3-Deoxy-D-manno-octulosonyl-lipid IV(A) <=> KDO2-lipid IVA. 3-Deoxy-D-manno-octulosonyl-lipid IV(A) + CMP-3-deoxy-D-manno-octulosonate <=> KDO2-lipid IVA + CMP (R05074, EC 2.4.99.13). Catalysed by 3-deoxy-D-manno-octulosonic-acid transferase: Dret_1073.
9) KDO2-lipid IVA <=> Lauroyl-KDO2-lipid IV(A). Dodecanoyl-[acyl-carrier protein] + KDO2-lipid IVA <=> Lauroyl-KDO2-lipid IV(A) + Acyl-carrier protein (R05146, EC 2.3.1.241). Catalysed by Kdo2-lipid IVA lauroyltransferase/acyltransferase: Dret_0809.
10) Lauroyl-KDO2-lipid IV(A) <=> KDO2-lipid A. Reaction R05075. No gene is listed for this step.

Reaction sequence 42 (genes listed for only part of it)
1) L-Aspartate <=> 4-Phospho-L-aspartate. Reaction R00480 (Dret_1705), as in step 1 of reaction sequence 6.
2) 4-Phospho-L-aspartate <=> L-Aspartate 4-semialdehyde. Reaction R02291 (Dret_1106), as in step 2 of reaction sequence 6.
3) L-Aspartate 4-semialdehyde <=> (2S,4S)-4-Hydroxy-2,3,4,5-tetrahydrodipicolinate. Reaction R10147 (Dret_1874), as in step 3 of reaction sequence 6.
4) (2S,4S)-4-Hydroxy-2,3,4,5-tetrahydrodipicolinate <=> 2,3,4,5-Tetrahydrodipicolinate. Reaction R04198 (Dret_0803), as in step 4 of reaction sequence 6. Alternatively: Reaction R04199 (Dret_0803), as in step 4 of reaction sequence 6.
5) 2,3,4,5-Tetrahydrodipicolinate <=> N-Succinyl-2-L-amino-6-oxoheptanedioate. Reaction R04365. No gene is listed for this step.
6) N-Succinyl-2-L-amino-6-oxoheptanedioate <=> N-Succinyl-LL-2,6-diaminoheptanedioate. N-Succinyl-LL-2,6-diaminoheptanedioate + 2-Oxoglutarate <=> N-Succinyl-2-L-amino-6-oxoheptanedioate + L-Glutamate (R04475, EC 2.6.1.17). Catalysed by acetylornithine/N-succinyldiaminopimelate aminotransferase: Dret_2151.
7) N-Succinyl-LL-2,6-diaminoheptanedioate <=> LL-2,6-Diaminoheptanedioate. N-Succinyl-LL-2,6-diaminoheptanedioate + H2O <=> Succinate + LL-2,6-Diaminoheptanedioate (R02734, EC 3.5.1.18). Catalysed by succinyl-diaminopimelate desuccinylase: Dret_1865.
8) LL-2,6-Diaminoheptanedioate <=> meso-2,6-Diaminoheptanedioate. Reaction R02735 (Dret_1873), as in step 6 of reaction sequence 6.
9) meso-2,6-Diaminoheptanedioate <=> L-Lysine. Reaction R00451 (Dret_1337), as in step 7 of reaction sequence 6.

Reaction sequence 43
1) Malonyl-[acyl-carrier protein] <=> Malonyl-[acp] methyl ester. S-Adenosyl-L-methionine + Malonyl-[acyl-carrier protein] <=> S-Adenosyl-L-homocysteine + Malonyl-[acp] methyl ester (R09543, EC 2.1.1.197). Catalysed by malonyl-CoA O-methyltransferase: Dret_1049.
2) Malonyl-[acp] methyl ester <=> 3-Ketoglutaryl-[acp] methyl ester. Malonyl-[acp] methyl ester + Malonyl-[acyl-carrier protein] <=> 3-Ketoglutaryl-[acp] methyl ester + CO2 + Acyl-carrier protein (R10115, EC 2.3.1.179). Catalysed by 3-oxoacyl-[acyl-carrier-protein] synthase II: Dret_1417.
3) 3-Ketoglutaryl-[acp] methyl ester <=> 3-Hydroxyglutaryl-[acp] methyl ester. 3-Ketoglutaryl-[acp] methyl ester + NADPH + H+ <=> 3-Hydroxyglutaryl-[acp] methyl ester + NADP+ (R10116, EC 1.1.1.100). Catalysed by 3-oxoacyl-[acyl-carrier protein] reductase: Dret_1415.

Name of this pathway: Metabolic pathways - Desulfohalobium retbaense
KEGG pathway drt01100
